De Novo Triacylglycerol Biosynthesis TG(22:2(13Z,16Z)/18:0/22:4(7Z,10Z,13Z,16Z)) (SMP0025003, PW025878)

Organism: Homo sapiens
Category: Metabolic

Summary
A triglyceride (TG, triacylglycerol, TAG, or triacylglyceride) is an ester derived from glycerol and three fatty acids. Triglycerides are the main constituents of body fat in humans and other animals, as well as vegetable fat. They are also present in the blood to enable the bidirectional transference of adipose fat and blood glucose from the liver, and are a major component of human skin oils. (Wikipedia) De novo biosynthesis of triglycerides is also known as the phosphatidic acid pathway, and it is mainly associated with the liver and adipose tissue. All membrane-localized enzymes are coloured dark green in the image. First, dihydroxyacetone phosphate (or glycerone phosphate) from glycolysis is used by the cytosolic enzyme glycerol-3-phosphate dehydrogenase [NAD(+)] to synthesize sn-glycerol 3-phosphate. Second, the mitochondrial outer membrane enzyme glycerol-3-phosphate acyltransferase esterifies an acyl-group to the sn-1 position of sn-glycerol 3-phosphate to form 1-acyl-sn-glycerol 3-phosphate (lysophosphatidic acid or LPA). The next three steps are localized to the endoplasmic reticulum membrane. The enzyme 1-acyl-sn-glycerol-3-phosphate acyltransferase converts LPA into phosphatidic acid (1,2-diacyl-sn-glycerol 3-phosphate) by esterifying an acyl-group to the sn-2 position of the glycerol backbone. Next, magnesium-dependent phosphatidate phosphatase catalyzes the conversion of phosphatidic acid into diacylglycerol. Last, the enzyme diacylglycerol O-acyltransferase synthesizes triacylglycerol from diacylglycerol and a fatty acyl-CoA.

Steps
1. NADH + Dihydroxyacetone phosphate + Hydrogen Ion => NAD + Glycerol 3-phosphate; enzyme: Glycerol-3-phosphate dehydrogenase [NAD(+)], cytoplasmic (GPD1)
2. Docosadienoyl-CoA + Glycerol 3-phosphate => Coenzyme A + LPA(22:2(13Z,16Z)/0:0); enzyme: Glycerol-3-phosphate acyltransferase 1, mitochondrial (GPAM)
3. Stearoyl-CoA + LPA(22:2(13Z,16Z)/0:0) => Coenzyme A + PA(22:2(13Z,16Z)/18:0); enzyme: 1-acyl-sn-glycerol-3-phosphate acyltransferase alpha (AGPAT1)
4. Water + PA(22:2(13Z,16Z)/18:0) => Phosphate + DG(22:2(13Z,16Z)/18:0/0:0); enzyme: Phosphatidate phosphatase LPIN1 (LPIN1)
5. DG(22:2(13Z,16Z)/18:0/0:0) + Adrenoyl-CoA => Coenzyme A + TG(22:2(13Z,16Z)/18:0/22:4(7Z,10Z,13Z,16Z)); enzyme: Diacylglycerol O-acyltransferase 1 (DGAT1)

Linked pathways
Glycolysis via Dihydroxyacetone phosphate

Proteins
Glycerol-3-phosphate acyltransferase 1, mitochondrial (GPAM, Q9HCL2); Glycerol-3-phosphate dehydrogenase [NAD(+)], cytoplasmic (GPD1, P21695); 1-acyl-sn-glycerol-3-phosphate acyltransferase alpha (AGPAT1, Q99943); Diacylglycerol O-acyltransferase 1 (DGAT1, O75907); Phosphatidate phosphatase LPIN1 (LPIN1, Q14693)

Metabolites
Adrenoyl-CoA; Coenzyme A; DG(22:2(13Z,16Z)/18:0/0:0); Dihydroxyacetone phosphate; Docosadienoyl-CoA; Glycerol 3-phosphate; Hydrogen Ion; LPA(22:2(13Z,16Z)/0:0); NAD; NADH; PA(22:2(13Z,16Z)/18:0); Phosphate; Stearoyl-CoA; TG(22:2(13Z,16Z)/18:0/22:4(7Z,10Z,13Z,16Z)); Water

References
PMID 18238778, PMID 21873652, PMID 16214399, PMID 8944226, PMID 24549054, PMID 7772607, PMID 14702039, PMID 17974005